# Vitamin B6 metabolism - Methylorubrum extorquens CM4
KEGG pathway mch00750
Organism: Methylorubrum extorquens CM4 (Prokaryotes > Bacteria > Alphaproteobacteria > Methylorubrum)
The steps and any description are KEGG's general ones. This genome's genes are matched to them by orthology.
Class: Metabolism > Metabolism of cofactors and vitamins

## Pyridoxal phosphate biosynthesis, erythrose-4P => pyridoxal-P (module M00124, partly present)
(1) D-Erythrose 4-phosphate <=> 4-Phospho-D-erythronate. Reaction R01825. No gene is listed for this step.
(2) 4-Phospho-D-erythronate <=> 2-Oxo-3-hydroxy-4-phosphobutanoate. Reaction R04210. No gene is listed for this step.
(3) 2-Oxo-3-hydroxy-4-phosphobutanoate <=> O-Phospho-4-hydroxy-L-threonine. O-Phospho-4-hydroxy-L-threonine + 2-Oxoglutarate <=> 2-Oxo-3-hydroxy-4-phosphobutanoate + L-Glutamate (R05085, EC 2.6.1.52). Catalysed by phosphoserine aminotransferase: Mchl_5460, Mchl_0670.
(4) O-Phospho-4-hydroxy-L-threonine => 2-Amino-3-oxo-4-phosphonooxybutyrate. O-Phospho-4-hydroxy-L-threonine + NAD+ <=> 2-Amino-3-oxo-4-phosphonooxybutyrate + NADH + H+ (R05681, EC 1.1.1.262). Catalysed by 4-hydroxythreonine-4-phosphate dehydrogenase: Mchl_3930.
(5) 2-Amino-3-oxo-4-phosphonooxybutyrate => 3-Amino-2-oxopropyl phosphate. 2-Amino-3-oxo-4-phosphonooxybutyrate <=> 3-Amino-2-oxopropyl phosphate + CO2 (R07406, EC 1.1.1.262). Catalysed by 4-hydroxythreonine-4-phosphate dehydrogenase: Mchl_3930.
(6) 3-Amino-2-oxopropyl phosphate => Pyridoxine phosphate. 3-Amino-2-oxopropyl phosphate + 1-Deoxy-D-xylulose 5-phosphate <=> Pyridoxine phosphate + Orthophosphate + 2 H2O (R05838, EC 2.6.99.2). Catalysed by pyridoxine 5-phosphate synthase: Mchl_2546.
(7) Pyridoxine phosphate => Pyridoxal phosphate. Pyridoxine phosphate + Oxygen <=> Hydrogen peroxide + Pyridoxal phosphate (R00278, EC 1.4.3.5). Catalysed by pyridoxamine 5'-phosphate oxidase: Mchl_4664, Mchl_4624.

## Further reactions
O-Phospho-4-hydroxy-L-threonine => 4-Hydroxy-L-threonine. O-Phospho-4-hydroxy-L-threonine + H2O <=> 4-Hydroxy-L-threonine + Orthophosphate (R05086, EC 4.2.3.1). Catalysed by threonine synthase: Mchl_3578.
Pyridoxine <=> Pyridoxal. Pyridoxine + NADP+ <=> Pyridoxal + NADPH + H+ (R01708, EC 1.1.1.65). Catalysed by pyridoxine 4-dehydrogenase: Mchl_0218, Mchl_5154.
Pyridoxal => Pyridoxal phosphate. ATP + Pyridoxal <=> ADP + Pyridoxal phosphate (R00174, EC 2.7.1.35). Catalysed by pyridoxine kinase: Mchl_2897.
Pyridoxine <=> Pyridoxal. Pyridoxine + Oxygen <=> Pyridoxal + Hydrogen peroxide (R01711, EC 1.4.3.5). Catalysed by pyridoxamine 5'-phosphate oxidase: Mchl_4664, Mchl_4624.
Pyridoxine => Pyridoxine phosphate. ATP + Pyridoxine <=> ADP + Pyridoxine phosphate (R01909, EC 2.7.1.35). Catalysed by pyridoxine kinase: Mchl_2897.
Pyridoxamine phosphate => Pyridoxal phosphate. Pyridoxamine phosphate + H2O + Oxygen <=> Pyridoxal phosphate + Ammonia + Hydrogen peroxide (R00277, EC 1.4.3.5). Catalysed by pyridoxamine 5'-phosphate oxidase: Mchl_4664, Mchl_4624.
Pyridoxamine <=> Pyridoxal. Pyridoxamine + H2O + Oxygen <=> Pyridoxal + Ammonia + Hydrogen peroxide (R01710, EC 1.4.3.5). Catalysed by pyridoxamine 5'-phosphate oxidase: Mchl_4664, Mchl_4624.
Pyridoxamine => Pyridoxamine phosphate. ATP + Pyridoxamine <=> ADP + Pyridoxamine phosphate (R02493, EC 2.7.1.35). Catalysed by pyridoxine kinase: Mchl_2897.
